Glycolysis / Gluconeogenesis in Segatella copri
Subsystem of 165179.0 (lanl/friendlyNets), a genome-scale metabolic model of Segatella copri. It holds 13 reactions and 15 genes.
The model file names no subsystems; reactions are grouped by the subsystem or pathway that their identifiers have in BiGG, VMH, KEGG or MetaCyc, so a group may be only a fragment of its pathway.

- Oxaloacetate + ATP => CO2 + Phosphoenolpyruvate + ADP in the cytosol. ATP:oxaloacetate carboxy-lyase (transphosphorylating;phosphoenolpyruvate-forming) (EC 4.1.1.49), encoded by QNT67122.1.
- 2-Phospho-D-glycerate <=> H2O + Phosphoenolpyruvate in the cytosol. 2-phospho-D-glycerate hydro-lyase (phosphoenolpyruvate-forming) (EC 4.2.1.11), encoded by QNT66715.1.
- ATP + Pyruvate => ADP + Phosphoenolpyruvate + H+ in the cytosol. ATP:pyruvate 2-O-phosphotransferase (EC 2.7.1.40), encoded by QNT66290.1.
- NAD + Phosphate + Glyceraldehyde3-phosphate <=> 1,3-Bisphospho-D-glycerate + NADH + H+ in the cytosol. D-Glyceraldehyde-3-phosphate:NAD+ oxidoreductase(phosphorylating) (EC 1.2.1.12, 1.2.1.59), encoded by QNT65224.1.
- ATP + 3-Phosphoglycerate <=> ADP + 1,3-Bisphospho-D-glycerate in the cytosol. ATP:3-phospho-D-glycerate 1-phosphotransferase (EC 2.7.2.3), encoded by QNT65976.1.
- beta-D-Glucose 6-phosphate <=> D-fructose-6-phosphate in the cytosol. beta-D-Glucose 6-phosphate ketol-isomerase (EC 5.3.1.9), encoded by QNT66458.1.
- Glyceraldehyde3-phosphate <=> Glycerone-phosphate in the cytosol. D-glyceraldehyde-3-phosphate aldose-ketose-isomerase (EC 5.3.1.1), encoded by QNT67733.1.
- 2-Phospho-D-glycerate <=> 3-Phosphoglycerate in the cytosol. 2-Phospho-D-glycerate 2,3-phosphomutase (EC 5.4.2.1, 5.4.2.11, 5.4.2.12), encoded by QNT67405.1.
- Ethanol + NAD <=> NADH + H+ + Acetaldehyde in the cytosol. Ethanol:NAD+ oxidoreductase (EC 1.1.1.1, 1.1.1.71), encoded by QNT66272.1.
- TPP + Pyruvate + H+ => 2-Hydroxyethyl-ThPP + CO2 in the cytosol. pyruvate:thiamin diphosphate acetaldehydetransferase (decarboxylating) (EC 1.2.4.1, 2.2.1.6, 4.1.1.1), encoded by QNT66321.1 and QNT66322.1.
- ATP + CoA + Acetate => PPi + AMP + Acetyl-CoA + H+ in the cytosol. Acetate:CoA ligase (AMP-forming) (EC 6.2.1.1), encoded by QNT67484.1.
- Glucose-1-phosphate <=> D-glucose-6-phosphate in the cytosol. alpha-D-Glucose 1-phosphate 1,6-phosphomutase (EC 5.4.2.2, 5.4.2.5), encoded by QNT65494.1.
- D-Glucose <=> beta-D-Glucose in the cytosol. D-glucose 1-epimerase (EC 5.1.3.3), encoded by QNT65625.1 or QNT65622.1.

Genes: QNT67122.1, QNT66290.1, QNT65224.1, QNT66458.1, QNT67733.1, QNT65976.1, QNT67405.1, QNT66272.1, QNT66321.1, QNT66322.1, QNT66715.1, QNT67484.1, QNT65494.1, QNT65625.1, QNT65622.1